AGORA2 Bacteroides sp 3 2 5: Pentose and glucuronate interconversions
Organism: Bacteroides sp 3 2 5
9 reactions and 16 genes.

1. arabinose-5-phosphate isomerase, EC 5.3.1.13
   D-ribulose 5-phosphate(2-) <-> D-Arabinose 5-phosphate  (cytosol)
   Genes: 457392.3.peg.995

2. glucuronate isomerase (D-glucuronate), EC 5.3.1.12
   D-glucuronate <-> D-Fructuronate  (cytosol)
   Genes: 457392.3.peg.2488

3. Mannonate oxidoreductase, EC 1.1.1.57
   D-Mannonate + NAD+ <-> D-Fructuronate + H+ + NADH  (cytosol)
   Genes: 457392.3.peg.989

4. glucuronate isomerase (D-galacturonate), EC 5.3.1.12
   D-Galacturonate <-> D-Tagaturonate  (cytosol)
   Genes: 457392.3.peg.2488

5. D-mannonate hydrolyase, EC 4.2.1.8
   D-Mannonate -> 2-Dehydro-3-deoxy-D-gluconate + H2O  (cytosol)
   Genes: 457392.3.peg.990

6. 2-dehydro-3-deoxygluconokinase, EC 2.7.1.178, 2.7.1.45
   2-Dehydro-3-deoxy-D-gluconate + ATP -> 2-Dehydro-3-deoxy-D-gluconate 6-phosphate + ADP + H+  (cytosol)
   Genes: 457392.3.peg.3913

7. L-ribulose-5-phosphate 3-epimerase, EC 5.1.3.22, 5.-.-.-
   L-Ribulose 5-phosphate <-> L-Xylulose 5-phosphate  (cytosol)
   Genes: 457392.3.3218_38.peg

8. UDPglucoseNAD+ oxidoreductase, EC 1.1.1.22
   H2O + 2 NAD+ + UDPglucose <-> 3 H+ + 2 NADH + UDP-D-glucuronate  (cytosol)
   Genes: 457392.3.peg.1450 or 457392.3.peg.162 or 457392.3.peg.2492 or 457392.3.peg.3231 or 457392.3.peg.3237 or 457392.3.peg.3299 or 457392.3.peg.369 or 457392.3.peg.381 or 457392.3.peg.778

9. xylose isomerase, EC 5.3.1.5
   aldehydo-D-xylose <-> D-xylulose  (cytosol)
   Genes: 457392.3.peg.2459

Genes: 457392.3.peg.995, 457392.3.peg.3913, 457392.3.peg.2488, 457392.3.peg.989, 457392.3.peg.990, 457392.3.3218_38.peg, 457392.3.peg.1450, 457392.3.peg.162, 457392.3.peg.2492, 457392.3.peg.3231, 457392.3.peg.3237, 457392.3.peg.3299, 457392.3.peg.369, 457392.3.peg.381, 457392.3.peg.778, 457392.3.peg.2459